A KEGG organism pathway
Organism: Brevibacillus parabrevis (Prokaryotes > Bacteria > Bacilli > Brevibacillus) (part 7 of 8)
Derived from the reference map by orthology, which does not show that the pathway is active here.

Further reactions:
  Cytidine <=> Cytosine. Cytidine + Orthophosphate <=> Cytosine + alpha-D-Ribose 1-phosphate (R02296, EC 2.4.2.2). Catalysed by pyrimidine-nucleoside phosphorylase: PSE45_11795.
  CMP <=> Cytidine. ATP + Cytidine <=> ADP + CMP (R00513, EC 2.7.1.48). Catalysed by uridine kinase: udk (PSE45_09580).
  CMP <=> Cytidine. UTP + Cytidine <=> UDP + CMP (R00516). Catalysed by uridine kinase: udk.
  CMP <=> Cytidine. GTP + Cytidine <=> GDP + CMP (R00517, EC 2.7.1.48). Catalysed by uridine kinase: udk.
  CMP <=> Cytidine. dATP + Cytidine <=> dADP + CMP (R01548). Catalysed by uridine kinase: udk.
  CMP <=> Cytidine. dGTP + Cytidine <=> dGDP + CMP (R02091). Catalysed by uridine kinase: udk.
  CMP <=> Cytidine. dCTP + Cytidine <=> dCDP + CMP (R02371). Catalysed by uridine kinase: udk.
  CMP <=> Cytidine. dUTP + Cytidine <=> dUDP + CMP (R02372). Catalysed by uridine kinase: udk.
  CDP <=> CMP. ATP + CMP <=> ADP + CDP (R00512, EC 2.7.4.25). Catalysed by CMP/dCMP kinase: cmk (PSE45_12085).
  dUDP <=> dUMP. ATP + dUMP <=> ADP + dUDP (R02098, EC 2.7.4.9). Catalysed by dTMP kinase: tmk.
  L-Lysine <=> (3S)-3,6-Diaminohexanoate (R00461, EC 5.4.3.2). Catalysed by lysine 2,3-aminomutase: ablA (PSE45_26165).
  D-Lysine <=> 6-Amino-2-oxohexanoate. D-Lysine + 2-Oxo acid <=> 6-Amino-2-oxohexanoate + D-Amino acid (R02851, EC 2.6.1.21). Catalysed by D-alanine transaminase: dat.
  L-Serine <=> D-Serine (R00589, EC 5.1.1.10). Catalysed by amino-acid racemase: PSE45_21105.
  D-Serine <=> Pyruvate. D-Serine <=> Pyruvate + Ammonia (R00221, EC 4.3.1.18). Catalysed by D-serine dehydratase: PSE45_12615.
  L-Serine <=> Dehydroalanine. L-Serine <=> Dehydroalanine + H2O (R00590, EC 4.3.1.17). Catalysed by L-serine dehydratase: PSE45_07375, sdaAA, PSE45_13685, sdaAB.
  L-Serine <=> 5,10-Methylenetetrahydromethanopterin. L-Serine + 5,6,7,8-Tetrahydromethanopterin <=> 5,10-Methylenetetrahydromethanopterin + Glycine + H2O (R09099, EC 2.1.2.1). Catalysed by glycine hydroxymethyltransferase: PSE45_07370, PSE45_26000.
  Chitobiose <=> N-Acetyl-D-glucosamine. Chitobiose + H2O <=> 2 N-Acetyl-D-glucosamine (R00022, EC 3.2.1.52). Catalysed by beta-N-acetylhexosaminidase: PSE45_22405.
  Uroporphyrinogen I <=> Coproporphyrinogen I. Uroporphyrinogen I <=> Coproporphyrinogen I + 4 CO2 (R04972, EC 4.1.1.37). Catalysed by uroporphyrinogen decarboxylase: hemE.
  Heme <=> Heme O. Heme + H2O + trans,trans-Farnesyl diphosphate <=> Heme O + Diphosphate (R07411, EC 2.5.1.141). Catalysed by heme o synthase: cyoE (PSE45_23800), cyoE (PSE45_24740).
  Heme O <=> Heme A. Heme O + H2O + 2 Acceptor <=> Heme A + 2 Reduced acceptor (R07412, EC 1.17.99.9). Catalysed by heme a synthase: PSE45_23795.
  Hydroxyproline <=> L-1-Pyrroline-3-hydroxy-5-carboxylate. Hydroxyproline + NAD+ <=> L-1-Pyrroline-3-hydroxy-5-carboxylate + NADH + H+ (R03291, EC 1.5.1.2). Catalysed by pyrroline-5-carboxylate reductase: PSE45_05190, proC.
  Hydroxyproline <=> L-1-Pyrroline-3-hydroxy-5-carboxylate. Hydroxyproline + NADP+ <=> L-1-Pyrroline-3-hydroxy-5-carboxylate + NADPH + H+ (R03293, EC 1.5.1.2). Catalysed by pyrroline-5-carboxylate reductase: PSE45_05190, proC.
  L-Proline <=> D-Proline (R01255, EC 5.1.1.4). Catalysed by proline racemase: PSE45_21315, PSE45_21330.
  alpha-D-Ribose 1-phosphate <=> D-Ribose 5-phosphate (R01057, EC 5.4.2.2, 5.4.2.7). Catalysed by phosphoglucomutase: PSE45_08700; phosphopentomutase: deoB (PSE45_11785).
  UMP <=> UTP. UTP + H2O <=> UMP + Diphosphate (R00662, EC 3.6.1.-). Catalysed by nucleoside triphosphate pyrophosphatase: PSE45_09150.
  UMP <=> Uridine. UMP + H2O <=> Uridine + Orthophosphate (R00963, EC 3.1.3.5). Catalysed by 5'/3'-nucleotidase: surE; 5'-nucleotidase / UDP-sugar diphosphatase: PSE45_09050.
  UMP <=> Uracil. UMP + Diphosphate <=> Uracil + 5-Phospho-alpha-D-ribose 1-diphosphate (R00966, EC 2.4.2.9). Catalysed by uracil phosphoribosyltransferase: upp (PSE45_25995); pyrimidine operon attenuation protein / uracil phosphoribosyltransferase: pyrR (PSE45_17430).
  UMP <=> Uridine. UTP + Uridine <=> UDP + UMP (R00967). Catalysed by uridine kinase: udk.
  UMP <=> Uridine. GTP + Uridine <=> GDP + UMP (R00968, EC 2.7.1.48). Catalysed by uridine kinase: udk.
  UMP <=> Uridine. ITP + Uridine <=> IDP + UMP (R00970). Catalysed by uridine kinase: udk.
  UMP <=> Uridine. dGTP + Uridine <=> dGDP + UMP (R01880). Catalysed by uridine kinase: udk.
  UMP <=> Uridine. dTTP + Uridine <=> dTDP + UMP (R02097). Catalysed by uridine kinase: udk.
  UMP <=> Uridine. dCTP + Uridine <=> dCDP + UMP (R02327). Catalysed by uridine kinase: udk.
  UMP <=> Uridine. dUTP + Uridine <=> dUDP + UMP (R02332). Catalysed by uridine kinase: udk.
  Thiamin diphosphate <=> Thiamin monophosphate. Thiamin diphosphate + H2O <=> Thiamin monophosphate + Orthophosphate (R00615, EC 3.6.1.-). Catalysed by ribosome biogenesis GTPase / thiamine phosphate phosphatase: rsgA.
  Thiamin diphosphate <=> Thiamin triphosphate. Thiamin diphosphate + ADP <=> Thiamin triphosphate + AMP (R11319, EC 2.7.4.3). Catalysed by adenylate kinase: PSE45_01510.
  Inositol 1-phosphate <=> myo-Inositol. Inositol 1-phosphate + H2O <=> myo-Inositol + Orthophosphate (R01185, EC 3.1.3.25). Catalysed by myo-inositol-1(or 4)-monophosphatase: PSE45_20045, PSE45_20300.
  myo-Inositol <=> 2,4,6/3,5-Pentahydroxycyclohexanone. myo-Inositol + NAD+ <=> 2,4,6/3,5-Pentahydroxycyclohexanone + NADH + H+ (R01183, EC 1.1.1.18). Catalysed by myo-inositol 2-dehydrogenase / D-chiro-inositol 1-dehydrogenase: PSE45_04205, PSE45_08520.
  Links Menaquinol and Menaquinone. 2 Menaquinol + Oxygen + n H+ <=> 2 Menaquinone + 2 H2O + n H+ (R09492, EC 7.1.1.5). Catalysed by cytochrome aa3-600 menaquinol oxidase subunit II: qoxA (PSE45_06030); cytochrome aa3-600 menaquinol oxidase subunit I: PSE45_06035, PSE45_24755.
  Menaquinone <=> Menaquinol. Menaquinone + H+ + NADH <=> Menaquinol + NAD+ (R02964, EC 1.6.5.2). Catalysed by NAD(P)H dehydrogenase (quinone): PSE45_10390.
  2-Polyprenyl-6-methoxy-1,4-benzoquinone <=> 2-Polyprenyl-3-methyl-6-methoxy-1,4-benzoquinone. 2-Polyprenyl-6-methoxy-1,4-benzoquinone + S-Adenosyl-L-methionine <=> 2-Polyprenyl-3-methyl-6-methoxy-1,4-benzoquinone + S-Adenosyl-L-homocysteine (R08774). Catalysed by demethylmenaquinone methyltransferase / 2-methoxy-6-polyprenyl-1,4-benzoquinol methylase: PSE45_12205.
  Links Ubiquinol and Ubiquinone. 2 Ubiquinol + Oxygen + 8 H+ <=> 2 Ubiquinone + 2 H2O + 8 H+ (R11335, EC 7.1.1.3). Catalysed by cytochrome o ubiquinol oxidase subunit II: cyoA (PSE45_24760).
  L-Homocysteine <=> Hydrogen sulfide. L-Homocysteine + H2O <=> Hydrogen sulfide + Ammonia + 2-Oxobutanoate (R01283, EC 4.4.1.2). Catalysed by cystathionine gamma-lyase / homocysteine desulfhydrase: PSE45_22780.
  meso-2,6-Diaminoheptanedioate <=> UDP-N-acetylmuramoyl-L-alanyl-gamma-D-glutamyl-meso-2,6-diaminopimelate. ATP + UDP-N-acetylmuramoyl-L-alanyl-D-glutamate + meso-2,6-Diaminoheptanedioate <=> ADP + Orthophosphate + UDP-N-acetylmuramoyl-L-alanyl-gamma-D-glutamyl-meso-2,6-diaminopimelate (R02788, EC 6.3.2.13). Catalysed by UDP-N-acetylmuramoyl-L-alanyl-D-glutamate--2,6-diaminopimelate ligase: PSE45_17700.
  UDP-N-acetylmuramoyl-L-alanyl-gamma-D-glutamyl-meso-2,6-diaminopimelate <=> UDP-N-acetylmuramoyl-L-alanyl-D-glutamyl-6-carboxy-L-lysyl-D-alanyl-D-alanine. ATP + UDP-N-acetylmuramoyl-L-alanyl-gamma-D-glutamyl-meso-2,6-diaminopimelate + D-Alanyl-D-alanine <=> ADP + Orthophosphate + UDP-N-acetylmuramoyl-L-alanyl-D-glutamyl-6-carboxy-L-lysyl-D-alanyl-D-alanine (R04617, EC 6.3.2.10). Catalysed by UDP-N-acetylmuramoyl-tripeptide--D-alanyl-D-alanine ligase: PSE45_09685, PSE45_10080.
  UDP-N-acetylmuramoyl-L-alanyl-D-glutamyl-6-carboxy-L-lysyl-D-alanyl-D-alanine <=> Undecaprenyl-diphospho-N-acetylmuramoyl-L-alanyl-D-glutamyl-meso-2,6-diaminopimeloyl-D-alanyl-D-alanine. UDP-N-acetylmuramoyl-L-alanyl-D-glutamyl-6-carboxy-L-lysyl-D-alanyl-D-alanine + di-trans,poly-cis-Undecaprenyl phosphate <=> UMP + Undecaprenyl-diphospho-N-acetylmuramoyl-L-alanyl-D-glutamyl-meso-2,6-diaminopimeloyl-D-alanyl-D-alanine (R05630, EC 2.7.8.13). Catalysed by phospho-N-acetylmuramoyl-pentapeptide-transferase: mraY (PSE45_17695).
  Undecaprenyl-diphospho-N-acetylmuramoyl-L-alanyl-D-glutamyl-meso-2,6-diaminopimeloyl-D-alanyl-D-alanine <=> Undecaprenyl-diphospho-N-acetylmuramoyl-(N-acetylglucosamine)-L-alanyl-D-glutamyl-meso-2,6-diaminopimeloyl-D-alanyl-D-alanine. Undecaprenyl-diphospho-N-acetylmuramoyl-L-alanyl-D-glutamyl-meso-2,6-diaminopimeloyl-D-alanyl-D-alanine + UDP-N-acetyl-alpha-D-glucosamine <=> Undecaprenyl-diphospho-N-acetylmuramoyl-(N-acetylglucosamine)-L-alanyl-D-glutamyl-meso-2,6-diaminopimeloyl-D-alanyl-D-alanine + UDP (R05032, EC 2.4.1.227). Catalysed by UDP-N-acetylglucosamine--N-acetylmuramyl-(pentapeptide) pyrophosphoryl-undecaprenol N-acetylglucosamine transferase: PSE45_11390, murG (PSE45_17680).
  D-Glucuronolactone <=> D-Glucarate. D-Glucuronolactone + NAD+ + 2 H2O <=> D-Glucarate + NADH + H+ (R02957, EC 1.2.1.3). Catalysed by aldehyde dehydrogenase (NAD+): PSE45_14960.
  2,5-Dioxopentanoate <=> 2-Oxoglutarate. 2,5-Dioxopentanoate + NAD+ + H2O <=> 2-Oxoglutarate + NADH + H+ (R11768, EC 1.2.1.-). Catalysed by alpha-ketoglutaric semialdehyde dehydrogenase: PSE45_13770, PSE45_21320.
  3-Dehydro-L-gulonate <=> 3-Dehydro-L-gulonate 6-phosphate. 3-Dehydro-L-gulonate + ATP <=> 3-Dehydro-L-gulonate 6-phosphate + ADP (R07127, EC 2.7.1.53). Catalysed by L-xylulokinase: PSE45_11225.
  L-Xylulose <=> L-Xylulose 5-phosphate. ATP + L-Xylulose <=> ADP + L-Xylulose 5-phosphate (R01901, EC 2.7.1.53). Catalysed by L-xylulokinase: PSE45_11225.
  O-Succinyl-L-homoserine <=> 2-Oxobutanoate. O-Succinyl-L-homoserine + H2O <=> 2-Oxobutanoate + Succinate + Ammonia (R00999, EC 2.5.1.48). Catalysed by cystathionine gamma-synthase: PSE45_17895.
  O-Succinyl-L-homoserine <=> L-Homocysteine. O-Succinyl-L-homoserine + Hydrogen sulfide <=> L-Homocysteine + Succinate (R01288, EC 2.5.1.48). Catalysed by cystathionine gamma-synthase: PSE45_17895.
  Indole-3-acetaldehyde <=> Indole-3-acetate. Indole-3-acetaldehyde + NAD+ + H2O <=> Indole-3-acetate + NADH + H+ (R02678, EC 1.2.1.3). Catalysed by aldehyde dehydrogenase (NAD+): PSE45_14960.
  L-Tryptophan <=> Indolepyruvate. L-Tryptophan + H2O + Oxygen <=> Indolepyruvate + Ammonia + Hydrogen peroxide (R00677, EC 1.4.3.2). Catalysed by L-amino-acid oxidase: PSE45_18425.
  (Indol-3-yl)acetamide <=> Indole-3-acetate. (Indol-3-yl)acetamide + H2O <=> Indole-3-acetate + Ammonia (R03096, EC 3.5.1.4). Catalysed by amidase: PSE45_12705.
  Phenylacetyl-CoA <=> Phenylacetic acid. Phenylacetyl-CoA + H2O <=> Phenylacetic acid + CoA (R09840, EC 3.1.2.-). Catalysed by acyl-CoA thioesterase: PSE45_23925.
  L-Formylkynurenine <=> Formylanthranilate. L-Formylkynurenine + H2O <=> Formylanthranilate + L-Alanine (R03936, EC 3.7.1.3). Catalysed by kynureninase: kynU.
  Formylanthranilate <=> Anthranilate. Formylanthranilate + H2O <=> Formate + Anthranilate (R00988, EC 3.5.1.9). Catalysed by arylformamidase: PSE45_17350, kynB.
  Anthranilate <=> L-Kynurenine. L-Kynurenine + H2O <=> Anthranilate + L-Alanine (R00987, EC 3.7.1.3). Catalysed by kynureninase: kynU.
  3-Hydroxyanthranilate <=> Cinnavalininate. 2 3-Hydroxyanthranilate + 4 Oxygen <=> Cinnavalininate + 2 Superoxide + 2 Hydrogen peroxide + 2 H+ (R02670, EC 1.11.1.6). Catalysed by catalase: PSE45_14215, PSE45_14350.
  Nicotinate D-ribonucleotide <=> Nicotinate. Nicotinate D-ribonucleotide + Diphosphate + ADP + Orthophosphate <=> Nicotinate + 5-Phospho-alpha-D-ribose 1-diphosphate + ATP + H2O + H+ (R01724, EC 6.3.4.21). Catalysed by nicotinate phosphoribosyltransferase: PSE45_04420.
  Nicotinate D-ribonucleotide <=> Nicotinate D-ribonucleoside. Nicotinate D-ribonucleotide + H2O <=> Nicotinate D-ribonucleoside + Orthophosphate (R03346, EC 3.1.3.5). Catalysed by 5'/3'-nucleotidase: surE; 5'-nucleotidase / UDP-sugar diphosphatase: PSE45_09050.
  Nicotinate D-ribonucleoside <=> Nicotinate. Nicotinate D-ribonucleoside + Orthophosphate <=> Nicotinate + alpha-D-Ribose 1-phosphate + H+ (R02295, EC 2.4.2.1). Catalysed by purine-nucleoside phosphorylase: PSE45_11790; purine-nucleoside phosphorylase: deoD.
  NAD+ <=> NADP+. ATP + NAD+ <=> ADP + NADP+ (R00104, EC 2.7.1.23). Catalysed by NAD+ kinase: PSE45_04625, PSE45_11600.
  NAD+ <=> Nicotinamide. NAD+ + Histone N6-acetyl-L-lysine + H2O <=> Nicotinamide + Histone-L-lysine + O-Acetyl-ADP-ribose + H+ (R10633, EC 2.3.1.286). Catalysed by NAD-dependent protein deacetylase/lipoamidase: PSE45_09730.
  NAD+ <=> Nicotinamide. NAD+ + Protein N6-acetyl-L-lysine + H2O <=> Nicotinamide + Protein lysine + O-Acetyl-ADP-ribose + H+ (R10634, EC 2.3.1.286). Catalysed by NAD-dependent protein deacetylase/lipoamidase: PSE45_09730.
  dGDP <=> dGTP. dGTP + Pyruvate <=> dGDP + Phosphoenolpyruvate (R01858, EC 2.7.1.40). Catalysed by pyruvate kinase: pyk.
  dGDP <=> dGMP. ATP + dGMP <=> ADP + dGDP (R02090, EC 2.7.4.8). Catalysed by guanylate kinase: gmk.
  dCDP <=> dCMP. ATP + dCMP <=> ADP + dCDP (R01665, EC 2.7.4.25). Catalysed by CMP/dCMP kinase: cmk.
  4-Methyl-2-oxopentanoate <=> L-Leucine. L-Leucine + H2O + NAD+ <=> 4-Methyl-2-oxopentanoate + Ammonia + NADH + H+ (R01088, EC 1.4.1.9). Catalysed by leucine dehydrogenase: PSE45_11705.
  Links Enzyme N6-(lipoyl)lysine + 4-Methyl-2-oxopentanoate and [Dihydrolipoyllysine-residue (2-methylpropanoyl)transferase] S-(3-methylbutanoyl)dihydrolipoyllysine. 4-Methyl-2-oxopentanoate + Enzyme N6-(lipoyl)lysine <=> [Dihydrolipoyllysine-residue (2-methylpropanoyl)transferase] S-(3-methylbutanoyl)dihydrolipoyllysine + CO2 (R01702, EC 1.2.4.4). Catalysed by 2-oxoisovalerate dehydrogenase E1 component subunit alpha: PSE45_11715, pdhA; 2-oxoisovalerate dehydrogenase E1 component subunit beta: PSE45_11720, PSE45_14875.
  L-Alanine <=> Pyruvate. L-Alanine + NAD+ + H2O <=> Pyruvate + Ammonia + NADH + H+ (R00396, EC 1.4.1.1). Catalysed by alanine dehydrogenase: ald (PSE45_11770), ald (PSE45_23555).
  L-Alanine <=> D-Alanine (R00401, EC 5.1.1.1). Catalysed by alanine racemase: alr (PSE45_02865), alr (PSE45_19745).
  Formate <=> CO2. Formate + NAD+ <=> H+ + CO2 + NADH (R00519, EC 1.17.1.9). Catalysed by formate dehydrogenase major subunit: fdhF (PSE45_10730).
  N(omega)-Hydroxyarginine <=> Nitric oxide. 2 N(omega)-Hydroxyarginine + Reduced flavodoxin + 2 Oxygen <=> 2 L-Citrulline + 2 Nitric oxide + Oxidized flavodoxin + 2 H2O (R11713, EC 1.14.14.47). Catalysed by nitric-oxide synthase, bacterial: PSE45_27145.
  4-Guanidinobutanamide <=> 4-Guanidinobutanoate. 4-Guanidinobutanamide + H2O <=> 4-Guanidinobutanoate + Ammonia (R03180, EC 3.5.1.4). Catalysed by amidase: PSE45_12705.
  L-Arginine <=> D-Arginine (R00567, EC 5.1.1.10). Catalysed by amino-acid racemase: PSE45_21105.
  D-Arginine <=> 5-Guanidino-2-oxopentanoate. D-Arginine + 2-Oxo acid <=> 5-Guanidino-2-oxopentanoate + D-Amino acid (R02924, EC 2.6.1.21). Catalysed by D-alanine transaminase: dat.
  L-Arginine <=> N(omega)-Hydroxyarginine. 2 L-Arginine + 2 Reduced flavodoxin + 2 Oxygen <=> 2 N(omega)-Hydroxyarginine + 2 Oxidized flavodoxin + 2 H2O (R11712, EC 1.14.14.47). Catalysed by nitric-oxide synthase, bacterial: PSE45_27145.
  L-Citrulline <=> L-Arginine. 2 L-Arginine + 3 Reduced flavodoxin + 4 Oxygen <=> 2 L-Citrulline + 2 Nitric oxide + 3 Oxidized flavodoxin + 4 H2O (R11711, EC 1.14.14.47). Catalysed by nitric-oxide synthase, bacterial: PSE45_27145.
  Indole <=> L-Tryptophan. L-Serine + Indole <=> L-Tryptophan + H2O (R00674, EC 4.2.1.20). Catalysed by tryptophan synthase alpha chain: trpA; tryptophan synthase beta chain: trpB.
  Pyridoxamine phosphate <=> Pyridoxamine. ATP + Pyridoxamine <=> ADP + Pyridoxamine phosphate (R02493, EC 2.7.1.35). Catalysed by pyridoxine kinase: pdxK.
  D-Gluconic acid <=> 6-Phospho-D-gluconate. ATP + D-Gluconic acid <=> ADP + 6-Phospho-D-gluconate (R01737, EC 2.7.1.12). Catalysed by gluconokinase: gntK (PSE45_15010).
  O-Phospho-L-serine <=> L-Cysteine. O-Phospho-L-serine + Hydrogen sulfide <=> L-Cysteine + Orthophosphate (R07274, EC 2.5.1.47). Catalysed by cysteine synthase: cysK.
  Thiamine <=> 5-(2-Hydroxyethyl)-4-methylthiazole + 4-Amino-5-hydroxymethyl-2-methylpyrimidine. Thiamine + H2O <=> 4-Amino-5-hydroxymethyl-2-methylpyrimidine + 5-(2-Hydroxyethyl)-4-methylthiazole + H+ (R02133, EC 3.5.99.2). Catalysed by thiaminase (transcriptional activator TenA): tenA (PSE45_13860).
  N-Formyl-4-amino-5-aminomethyl-2-methylpyrimidine <=> 4-Amino-5-aminomethyl-2-methylpyrimidine. N-Formyl-4-amino-5-aminomethyl-2-methylpyrimidine + H2O <=> 4-Amino-5-aminomethyl-2-methylpyrimidine + Formate (R11313, EC 3.5.1.-). Catalysed by formylaminopyrimidine deformylase: PSE45_13855.
  4-Amino-5-aminomethyl-2-methylpyrimidine <=> 4-Amino-5-hydroxymethyl-2-methylpyrimidine. 4-Amino-5-aminomethyl-2-methylpyrimidine + H2O <=> 4-Amino-5-hydroxymethyl-2-methylpyrimidine + Ammonia (R09993, EC 3.5.99.2). Catalysed by thiaminase (transcriptional activator TenA): tenA.
  Thymine <=> Thymidine. Thymidine + Orthophosphate <=> Thymine + 2-Deoxy-D-ribose 1-phosphate (R01570, EC 2.4.2.2). Catalysed by pyrimidine-nucleoside phosphorylase: PSE45_11795.
  Thymidine <=> dTMP. ATP + Thymidine <=> ADP + dTMP (R01567, EC 2.7.1.21). Catalysed by thymidine kinase: PSE45_26055.
  dTTP <=> dTMP. dTTP + H2O <=> dTMP + Diphosphate (R11323, EC 3.6.1.-). Catalysed by nucleoside triphosphate pyrophosphatase: PSE45_09150.
  Thymidine <=> dTMP. dTMP + H2O <=> Thymidine + Orthophosphate (R01569, EC 3.1.3.5). Catalysed by 5'/3'-nucleotidase: surE; 5'-nucleotidase / UDP-sugar diphosphatase: PSE45_09050.
  7,8-Diaminononanoate <=> 8-Amino-7-(carboxyamino)nonanoate. 7,8-Diaminononanoate + CO2 <=> 8-Amino-7-(carboxyamino)nonanoate (R12933, EC 6.3.3.3). Catalysed by dethiobiotin synthetase: bioD.
  3-Hydroxypimeloyl-CoA <=> 3-Oxopimeloyl-CoA. 3-Hydroxypimeloyl-CoA + NAD+ <=> 3-Oxopimeloyl-CoA + NADH + H+ (R05305, EC 1.1.1.35). Catalysed by 3-hydroxyacyl-CoA dehydrogenase: PSE45_23355.
  3-Oxopimeloyl-CoA <=> Glutaryl-CoA. 3-Oxopimeloyl-CoA + CoA <=> Glutaryl-CoA + Acetyl-CoA (R05586, EC 2.3.1.16). Catalysed by acetyl-CoA acyltransferase: PSE45_23350.
  Biotin <=> Biotinyl-5'-AMP. ATP + Biotin <=> Diphosphate + Biotinyl-5'-AMP (R01074, EC 6.3.4.15). Catalysed by BirA family transcriptional regulator, biotin operon repressor / biotin---[acetyl-CoA-carboxylase] ligase: PSE45_12400.
  Biotinyl-5'-AMP <=> Holo-[carboxylase]. Biotinyl-5'-AMP + Apo-[carboxylase] <=> AMP + Holo-[carboxylase] (R05145, EC 6.3.4.15). Catalysed by BirA family transcriptional regulator, biotin operon repressor / biotin---[acetyl-CoA-carboxylase] ligase: PSE45_12400.
  (S)-Allantoin <=> (R)(-)-Allantoin (R03925, EC 5.1.99.3). Catalysed by allantoin racemase: PSE45_24195.
  HCO3- <=> CO2. HCO3- + H+ <=> CO2 + H2O (R10092, EC 4.2.1.1). Catalysed by carbonic anhydrase: PSE45_11640; carbonic anhydrase: PSE45_10660.
  S-Adenosyl-L-homocysteine <=> S-Inosyl-L-homocysteine. S-Adenosyl-L-homocysteine + H2O <=> S-Inosyl-L-homocysteine + Ammonia (R00193, EC 3.5.4.28). Catalysed by 5-methylthioadenosine/S-adenosylhomocysteine deaminase: PSE45_06550, PSE45_12440.
  4a-Hydroxytetrahydrobiopterin <=> Dihydrobiopterin. 4a-Hydroxytetrahydrobiopterin <=> Dihydrobiopterin + H2O (R04734, EC 4.2.1.96). Catalysed by 4a-hydroxytetrahydrobiopterin dehydratase: PSE45_10520.
  Tetrahydrobiopterin <=> 7,8-Dihydrobiopterin. Tetrahydrobiopterin + NADP+ <=> 7,8-Dihydrobiopterin + NADPH + H+ (R11765, EC 1.5.1.3). Catalysed by dihydrofolate reductase: PSE45_20510.
  (2S)-3-Sulfolactaldehyde <=> (S)-3-Sulfolactate. (2S)-3-Sulfolactaldehyde + NAD+ + H2O <=> (S)-3-Sulfolactate + NADH + H+ (R11677, EC 1.2.1.97). Catalysed by 3-sulfolactaldehyde dehydrogenase: PSE45_26770, PSE45_27315.
  Reduced FMN <=> FMN. Reduced FMN + NADP+ <=> FMN + NADPH + H+ (R05706, EC 1.5.1.38). Catalysed by FMN reductase: ssuE.
  Reduced FMN <=> Dimethylbenzimidazole. Reduced FMN + Oxygen <=> Dimethylbenzimidazole + D-Erythrose 4-phosphate + H2O (R09083, EC 1.13.11.79). Catalysed by 5,6-dimethylbenzimidazole synthase: bluB (PSE45_07515).
  Reduced FMN <=> Prenylated FMNH2. Dimethylallyl phosphate + Reduced FMN <=> Prenylated FMNH2 + Orthophosphate (R11225, EC 2.5.1.129). Catalysed by flavin prenyltransferase: PSE45_12215.
  (GalNAc)2 (GlcA)1 (S)2 <=> DWA-2. G12336 + H2O <=> DWA-2 + N-Acetylgalactosamine 4-sulfate (R07825, EC 3.2.1.35). Catalysed by hyaluronoglucosaminidase: PSE45_08995.
  Molybdoenzyme molybdenum cofactor <=> Guanylyl molybdenum cofactor. Molybdoenzyme molybdenum cofactor + GTP <=> Guanylyl molybdenum cofactor + Diphosphate (R11581, EC 2.7.7.77). Catalysed by molybdenum cofactor guanylyltransferase: PSE45_05770.
  5-Oxoproline <=> L-Glutamate. ATP + 5-Oxoproline + 2 H2O <=> ADP + Orthophosphate + L-Glutamate (R00251, EC 3.5.2.9). Catalysed by 5-oxoprolinase (ATP-hydrolysing) subunit A: PSE45_11315, PSE45_13215.
  Propanoate <=> Propanoyl-CoA. ATP + Propanoate + CoA <=> AMP + Diphosphate + Propanoyl-CoA (R00925, EC 6.2.1.1). Catalysed by acetyl-CoA synthetase: acsA, PSE45_13015.
  Propanoate <=> Propanoyl phosphate. ATP + Propanoate <=> ADP + Propanoyl phosphate (R01353, EC 2.7.2.1). Catalysed by acetate kinase: PSE45_23650.
  D-Tagatose 6-phosphate <=> D-Tagatose 1,6-bisphosphate. D-Tagatose 6-phosphate + ATP <=> D-Tagatose 1,6-bisphosphate + ADP (R03236, EC 2.7.1.11, 2.7.1.144). Catalysed by 6-phosphofructokinase 1: pfkA; tagatose 6-phosphate kinase: PSE45_27645.
  D-Tagatose 1,6-bisphosphate <=> D-Glyceraldehyde 3-phosphate. D-Tagatose 1,6-bisphosphate <=> Glycerone phosphate + D-Glyceraldehyde 3-phosphate (R01069, EC 4.1.2.40). Catalysed by tagatose 1,6-diphosphate aldolase GatY/KbaY: PSE45_11235, PSE45_27655.
  D-Tagatose 6-phosphate <=> D-Tagatose 1,6-bisphosphate. CTP + D-Tagatose 6-phosphate <=> CDP + D-Tagatose 1,6-bisphosphate (R03237, EC 2.7.1.11). Catalysed by 6-phosphofructokinase 1: pfkA.
  D-Tagatose 6-phosphate <=> D-Tagatose 1,6-bisphosphate. UTP + D-Tagatose 6-phosphate <=> UDP + D-Tagatose 1,6-bisphosphate (R03238, EC 2.7.1.11). Catalysed by 6-phosphofructokinase 1: pfkA.
  D-Tagatose 6-phosphate <=> D-Tagatose 1,6-bisphosphate. ITP + D-Tagatose 6-phosphate <=> IDP + D-Tagatose 1,6-bisphosphate (R03239, EC 2.7.1.11). Catalysed by 6-phosphofructokinase 1: pfkA.
  myo-Inositol 4-phosphate <=> myo-Inositol. myo-Inositol 4-phosphate + H2O <=> myo-Inositol + Orthophosphate (R01186, EC 3.1.3.25). Catalysed by myo-inositol-1(or 4)-monophosphatase: PSE45_20045, PSE45_20300.
  4-Aminobutyraldehyde <=> 4-Aminobutanoate. 4-Aminobutyraldehyde + NADP+ + H2O <=> 4-Aminobutanoate + NADPH + H+ (R01986, EC 1.2.1.3). Catalysed by aldehyde dehydrogenase (NAD+): PSE45_14960.
  4-Aminobutyraldehyde <=> 4-Aminobutanoate. 4-Aminobutyraldehyde + NAD+ + H2O <=> 4-Aminobutanoate + NADH + H+ (R02549, EC 1.2.1.3). Catalysed by aldehyde dehydrogenase (NAD+): PSE45_14960.
  Putrescine <=> 4-Aminobutyraldehyde. Putrescine + 2-Oxoglutarate <=> 4-Aminobutyraldehyde + L-Glutamate (R01155, EC 2.6.1.82). Catalysed by putrescine aminotransferase: PSE45_21875.
  5-Hydroxy-N-formylkynurenine <=> 5-Hydroxykynurenine. 5-Hydroxy-N-formylkynurenine + H2O <=> 5-Hydroxykynurenine + Formate (R04911, EC 3.5.1.9). Catalysed by arylformamidase: PSE45_17350, kynB.
  3,4-Dihydroxymandelaldehyde <=> 3,4-Dihydroxyphenylethyleneglycol. 3,4-Dihydroxyphenylethyleneglycol + NAD+ <=> 3,4-Dihydroxymandelaldehyde + NADH + H+ (R04880, EC 1.1.1.1). Catalysed by alcohol dehydrogenase: PSE45_14955; alcohol dehydrogenase, propanol-preferring: PSE45_14955, adhP.
  N-Methylhydantoin <=> N-Carbamoylsarcosine. ATP + N-Methylhydantoin + 2 H2O <=> ADP + Orthophosphate + N-Carbamoylsarcosine (R03187, EC 3.5.2.14). Catalysed by N-methylhydantoinase A: PSE45_24925; N-methylhydantoinase B: PSE45_24920.
  L-Glutamate 5-semialdehyde <=> L-Glutamate. L-Glutamate 5-semialdehyde + NAD+ + H2O <=> L-Glutamate + NADH + H+ (R00245, EC 1.2.1.88). Catalysed by 1-pyrroline-5-carboxylate dehydrogenase: pruA.
  3'-Phosphoadenylyl sulfate <=> Adenylyl sulfate. 3'-Phosphoadenylyl sulfate + H2O <=> Adenylyl sulfate + Orthophosphate (R00508, EC 3.1.3.7). Catalysed by bifunctional oligoribonuclease and PAP phosphatase NrnA: PSE45_16185.
  Galactitol <=> Galactitol 1-phosphate. Galactitol + Protein N(pi)-phospho-L-histidine <=> Galactitol 1-phosphate + Protein histidine (R05570, EC 2.7.1.200). Catalysed by galactitol PTS system EIIC component: PSE45_11220.
  Lactose <=> alpha-D-Glucose + D-Galactose. Lactose + H2O <=> alpha-D-Glucose + D-Galactose (R01678, EC 3.2.1.23). Catalysed by evolved beta-galactosidase subunit alpha: ebgA (PSE45_27635).
  sn-Glycerol 3-phosphate <=> Glycerone phosphate. sn-Glycerol 3-phosphate + NAD+ <=> Glycerone phosphate + NADH + H+ (R00842, EC 1.1.1.94). Catalysed by glycerol-3-phosphate dehydrogenase (NAD(P)+): PSE45_12130.
  sn-Glycerol 3-phosphate <=> Glycerone phosphate. sn-Glycerol 3-phosphate + NADP+ <=> Glycerone phosphate + NADPH + H+ (R00844, EC 1.1.1.94). Catalysed by glycerol-3-phosphate dehydrogenase (NAD(P)+): PSE45_12130.
  sn-Glycerol 3-phosphate <=> Glycerol. ATP + Glycerol <=> ADP + sn-Glycerol 3-phosphate (R00847, EC 2.7.1.30). Catalysed by glycerol kinase: glpK (PSE45_24075).
  sn-Glycerol 3-phosphate <=> Glycerone phosphate. sn-Glycerol 3-phosphate + FAD <=> Glycerone phosphate + FADH2 (R00848, EC 1.1.5.3). Catalysed by glycerol-3-phosphate dehydrogenase: PSE45_24070.
  sn-Glycerol 3-phosphate <=> 1-Acyl-sn-glycerol 3-phosphate. Acyl phosphate + sn-Glycerol 3-phosphate <=> 1-Acyl-sn-glycerol 3-phosphate + Orthophosphate (R12241, EC 2.3.1.275). Catalysed by acyl phosphate:glycerol-3-phosphate acyltransferase: plsY (PSE45_12125).
  1,2-Diacyl-sn-glycerol <=> Phosphatidate. ATP + 1,2-Diacyl-sn-glycerol <=> ADP + Phosphatidate (R02240, EC 2.7.1.107). Catalysed by diacylglycerol kinase (ATP): PSE45_10135; diacylglycerol kinase (ATP): PSE45_03775.
  1,2-Diacyl-sn-glycerol <=> 3-D-Glucosyl-1,2-diacylglycerol. UDP-glucose + 1,2-Diacyl-sn-glycerol <=> UDP + 3-D-Glucosyl-1,2-diacylglycerol (R02689, EC 2.4.1.315). Catalysed by processive 1,2-diacylglycerol beta-glucosyltransferase: PSE45_01215, PSE45_19165.
  3-D-Glucosyl-1,2-diacylglycerol <=> Diglucosyldiacylglycerol. 3-D-Glucosyl-1,2-diacylglycerol + UDP-glucose <=> Diglucosyldiacylglycerol + UDP (R04377, EC 2.4.1.315). Catalysed by processive 1,2-diacylglycerol beta-glucosyltransferase: PSE45_01215, PSE45_19165.
  N-Acetyl-D-glucosamine 6-phosphate <=> D-Glucosamine 6-phosphate. N-Acetyl-D-glucosamine 6-phosphate + H2O <=> D-Glucosamine 6-phosphate + Acetate (R02059, EC 3.5.1.25). Catalysed by N-acetylglucosamine-6-phosphate deacetylase: nagA (PSE45_21030).
  N-Acetyl-D-glucosamine 6-phosphate <=> N-Acetylmuramic acid 6-phosphate. (R)-Lactate + N-Acetyl-D-glucosamine 6-phosphate <=> N-Acetylmuramic acid 6-phosphate + H2O (R08555, EC 4.2.1.126). Catalysed by N-acetylmuramic acid 6-phosphate etherase: murQ (PSE45_06585), murQ (PSE45_22400).
  3-(Methylthio)propanoate <=> 1,2-Dihydroxy-5-(methylthio)pent-1-en-3-one. 1,2-Dihydroxy-5-(methylthio)pent-1-en-3-one + Oxygen <=> 3-(Methylthio)propanoate + Formate + CO (R07363, EC 1.13.11.53). Catalysed by 1,2-dihydroxy-3-keto-5-methylthiopentene dioxygenase: PSE45_23310.
  Ethanolamine <=> Acetaldehyde. Ethanolamine <=> Acetaldehyde + Ammonia (R00749, EC 4.3.1.7). Catalysed by ethanolamine ammonia-lyase large subunit: PSE45_13095, PSE45_26595; ethanolamine ammonia-lyase small subunit: eutC (PSE45_13100), eutC (PSE45_26590); ethanolamine utilization protein EutA: PSE45_26600.
  CDP-diacylglycerol <=> Phosphatidylglycerophosphate. CDP-diacylglycerol + sn-Glycerol 3-phosphate <=> CMP + Phosphatidylglycerophosphate (R01801, EC 2.7.8.5). Catalysed by CDP-diacylglycerol---glycerol-3-phosphate 3-phosphatidyltransferase: pgsA (PSE45_16030).
  Phosphatidylglycerophosphate <=> Phosphatidylglycerol. Phosphatidylglycerophosphate + H2O <=> Phosphatidylglycerol + Orthophosphate (R02029, EC 3.1.3.27). Catalysed by phosphatidylglycerophosphatase: PSE45_09820.
  CDP-diacylglycerol + Phosphatidylglycerol <=> Cardiolipin. Phosphatidylglycerol + CDP-diacylglycerol <=> Cardiolipin + CMP (R02030, EC 2.7.8.41). Catalysed by cardiolipin synthase (CMP-forming): PSE45_25785.
  Cardiolipin <=> Phosphatidylglycerol. 2 Phosphatidylglycerol <=> Cardiolipin + Glycerol (R07390, EC 2.7.8.-). Catalysed by cardiolipin synthase A/B: cls (PSE45_26570).
  D-Glucose 6-phosphate <=> D-Glucose. ATP + D-Glucose <=> ADP + D-Glucose 6-phosphate (R00299, EC 2.7.1.2). Catalysed by glucokinase: PSE45_03770, PSE45_04165, PSE45_08530, PSE45_14565, PSE45_27640.
  D-Glucose 6-phosphate <=> D-Fructose 6-phosphate (R00771, EC 5.3.1.9). Catalysed by glucose-6-phosphate isomerase: PSE45_04605; glucose/mannose-6-phosphate isomerase: PSE45_27650.
  D-Ornithine <=> 5-Amino-2-oxopentanoic acid. D-Ornithine + 2-Oxo acid <=> 5-Amino-2-oxopentanoic acid + D-Amino acid (R02459, EC 2.6.1.21). Catalysed by D-alanine transaminase: dat.
  Glutathione <=> Cys-Gly. Glutathione + H2O <=> Cys-Gly + L-Glutamate (R00494, EC 3.4.19.13). Catalysed by gamma-glutamyltranspeptidase / glutathione hydrolase: ggt (PSE45_03255), ggt (PSE45_16890), ggt (PSE45_26410).
  Cys-Gly <=> Glycine + L-Cysteine. Cys-Gly + H2O <=> L-Cysteine + Glycine (R00899, EC 3.4.11.1). Catalysed by leucyl aminopeptidase: PSE45_22570.

Name of this pathway: Metabolic pathways - Brevibacillus parabrevis
KEGG pathway bpab01100
